Nitrogen metabolism - Corynebacterium pseudotuberculosis 48252
KEGG pathway cpse00910
Organism: Corynebacterium pseudotuberculosis 48252 (Prokaryotes > Bacteria > Actinomycetota > Corynebacterium)
Derived from the reference map by orthology, which does not show that the pathway is active here.
Class: Metabolism > Energy metabolism

Reactions
Nitrite => Nitric oxide. Nitric oxide + H2O + Ferricytochrome c <=> Nitrite + Ferrocytochrome c + H+ (R00783, EC 1.7.2.1). Catalysed by nitrite reductase (NO-forming): CPTA_01110.
Nitrite => Nitric oxide. Nitric oxide + H2O + Oxidized azurin <=> Nitrite + Reduced azurin + H+ (R00785, EC 1.7.2.1). Catalysed by nitrite reductase (NO-forming): CPTA_01110.
Nitric oxide => Nitrous oxide. 2 Nitric oxide + 2 Ferrocytochrome c + 2 H+ <=> Nitrous oxide + 2 Ferricytochrome c + H2O (R00294, EC 1.7.2.5). Catalysed by nitric oxide reductase subunit B: CPTA_00655.
Nitrite => Ammonia. Ammonia + 2 H2O + 6 Ferricytochrome c <=> Nitrite + 6 Ferrocytochrome c + 6 H+ (R05712, EC 1.7.2.2). Catalysed by nitrite reductase (cytochrome c-552): CPTA_00230.
Ammonia => L-Glutamine. ATP + L-Glutamate + Ammonia <=> ADP + Orthophosphate + L-Glutamine (R00253, EC 6.3.1.2). Catalysed by glutamine synthetase: CPTA_02031, CPTA_02076.
L-Glutamate <=> Ammonia. L-Glutamate + NADP+ + H2O <=> 2-Oxoglutarate + Ammonia + NADPH + H+ (R00248, EC 1.4.1.4). Catalysed by glutamate dehydrogenase (NADP+): CPTA_01923.
CO2 => HCO3-. HCO3- + H+ <=> CO2 + H2O (R10092, EC 4.2.1.1). Catalysed by carbonic anhydrase: CPTA_00149, CPTA_01131.
2-Nitropropane => Nitrite. Ethylnitronate + Oxygen + Reduced FMN <=> Acetaldehyde + Nitrite + FMN + H2O (R00025, EC 1.13.12.16). Catalysed by nitronate monooxygenase: CPTA_01252.
